One subsystem of AGORA2 Pseudomonas stutzeri KOS6, a genome-scale metabolic model of Pseudomonas stutzeri KOS6, version 2.01: 30 reactions and 17 genes.
Reactions are grouped by the subsystem they have in other AGORA2 strains.

1. 3-deoxy-D-manno-octulosonic-acid 8-phosphate synthease, reversible, EC 2.5.1.55
   D-Arabinose 5-phosphate + Water + Phosphoenolpyruvate <=> 3-Deoxy-D-manno-octulosonate 8-phosphate + hydrogenphosphate  (cytoplasm)
   Genes: B597_RS44810

2. 3-deoxy-manno-octulosonate-8-phosphatase, EC 3.1.3.45
   Water + 3-Deoxy-D-manno-octulosonate 8-phosphate => 3-Deoxy-D-manno-2-octulosonate + hydrogenphosphate  (cytoplasm)
   Genes: B597_RS41720

3. 3-deoxy-manno-octulosonate cytidylyltransferase, EC 2.7.7.38
   CTP + 3-Deoxy-D-manno-2-octulosonate => CMP-3-deoxy-D-manno-octulosonate + Diphosphate  (cytoplasm)
   Genes: B597_RS25525

4. 3-deoxy-D-manno-octulosonic acid transferase, EC 2.4.99.13
   CMP-3-deoxy-D-manno-octulosonate + KDO-lipid IV(A) <=> CMP + proton + KDO(2)-lipid IV(A)  (cytoplasm)

5. Endotoxin Synthesis (lauroyl transferase), EC 2.3.1.-
   Dodecanoyl-ACP (n-C12:0ACP) + KDO(2)-lipid IV(A) => acyl carrier protein + KDO(2)-lipid IV(A) with laurate  (cytoplasm)
   Genes: B597_RS32855 or B597_RS44150

6. Endotoxin Synthesis (myristoyl transferase), EC 2.3.1.-
   KDO(2)-lipid IV(A) with laurate + Myristoyl-ACP (n-C14:0ACP) => acyl carrier protein + KDO(2)-lipid (A)  (cytoplasm)

7. heptosyltransferase I (LPS core synthesis), EC 2.4.1.-
   ADP-L-glycero-D-manno-heptose + KDO(2)-lipid (A) => ADP + proton + heptosyl-kdo2-lipidA  (cytoplasm)
   Genes: B597_RS30975

8. heptosyltransferase II (LPS core synthesis), EC 2.4.1.-
   ADP-L-glycero-D-manno-heptose + heptosyl-kdo2-lipidA => ADP + proton + heptosyl-heptosyl-kdo2-lipidA  (cytoplasm)
   Genes: B597_RS30980

9. LPS heptose kinase I (LPS core synthesis), EC 2.7.1.166
   ATP + heptosyl-heptosyl-kdo2-lipidA => ADP + proton + phospho-heptosyl-heptosyl-kdo2-lipidA  (cytoplasm)
   Genes: B597_RS30965

10. heptosyltransferase III (LPS core synthesis), EC 2.4.1.-
   ADP-L-glycero-D-manno-heptose + phospho-heptosyl-heptosyl-kdo2-lipidA => ADP + proton + heptosyl-phospho-heptosyl-heptosyl-kdo2-lipidA  (cytoplasm)

11. LPS heptose kinase II (LPS core synthesis), EC 2.7.1.167
   ATP + heptosyl-phospho-heptosyl-heptosyl-kdo2-lipidA => ADP + proton + phospho-heptosyl-phospho-heptosyl-heptosyl-kdo2-lipidA  (cytoplasm)

12. 3-deoxy-D-manno-octulosonic acid transferase III (LPS core biosynthesis), EC 2.4.99.12
   CMP-3-deoxy-D-manno-octulosonate + phospho-heptosyl-phospho-heptosyl-heptosyl-kdo2-lipidA => CMP + proton + kdo-phospho-heptosyl-phospho-heptosyl-heptosyl-kdo2-lipidA  (cytoplasm)

13. rhamnosyltransferase I (LPS core biosynthesis), EC 2.4.1.-
   dTDP-L-rhamnose + kdo-phospho-heptosyl-phospho-heptosyl-heptosyl-kdo2-lipidA => dTDP + proton + inner core oligosaccharide lipid A (E coli)  (cytoplasm)

14. glucosyltransferase I (LPS core synthesis), EC 2.4.1.-
   inner core oligosaccharide lipid A (E coli) + UDPglucose => glucosyl-inner core oligosaccharide lipid A + proton + UDP  (cytoplasm)
   Genes: B597_RS30970

15. galactosyltransferase I (LPS core synthesis), EC 2.4.1.-
   glucosyl-inner core oligosaccharide lipid A + UDPglucose => galactosyl-glucosyl-inner core oligosaccharide lipid A + proton + UDP  (cytoplasm)

16. glucosyltransferase II (LPS core synthesis), EC 2.4.1.-
   galactosyl-glucosyl-inner core oligosaccharide lipid A + UDPglucose => glucosyl-galactosyl-glucosyl-inner core oligosaccharide lipid A + proton + UDP  (cytoplasm)

17. glucosyltransferase III (LPS core synthesis), EC 2.4.1.-
   glucosyl-galactosyl-glucosyl-inner core oligosaccharide lipid A + UDPglucose => glucosyl-glucosyl-galactosyl-glucosyl-inner core oligosaccharide lipid A + proton + UDP  (cytoplasm)

18. heptosyltransferase IV (LPS core synthesis), EC 2.4.1.56
   ADP-L-glycero-D-manno-heptose + glucosyl-glucosyl-galactosyl-glucosyl-inner core oligosaccharide lipid A => ADP + core oligosaccharide lipid A + proton  (cytoplasm)

19. 3-deoxy-D-manno-octulosonic acid transferase, EC 2.4.99.12
   CMP-3-deoxy-D-manno-octulosonate + 2,3,23-Tetrakis(beta-hydroxymyristoyl)-D-glucosaminyl-1,6-beta-D-glucosamine 1,4-bisphosphate => CMP + proton + KDO-lipid IV(A)  (cytoplasm)

20. sedoheptulose 7-phosphate isomerase (reversible), EC 5.3.1.-
   Sedoheptulose 7-phosphate <=> D-Glycero-D-manno-heptose 7-phosphate  (cytoplasm)

21. D-glycero-D-manno-heptose 7-phosphate kinase, EC 2.7.1.167, 2.7.7.70
   ATP + D-Glycero-D-manno-heptose 7-phosphate => ADP + D-Glycero-D-manno-heptose 1,7-bisphosphate + proton  (cytoplasm)

22. D-glycero-D-manno-heptose 1,7-bisphosphate phosphatase, EC 3.1.3.82, 3.1.3.83
   D-Glycero-D-manno-heptose 1,7-bisphosphate + Water => D-Glycero-D-manno-heptose 1-phosphate + hydrogenphosphate  (cytoplasm)

23. D-glycero-D-manno-hepose 1-phosphate adenyltransferase, EC 2.7.1.167, 2.7.7.70
   ATP + D-Glycero-D-manno-heptose 1-phosphate + proton => ADP-D-glycero-D-manno-heptose + Diphosphate  (cytoplasm)

24. ADP-D-glycero-D-manno-heptose epimerase, EC 5.1.3.20
   ADP-D-glycero-D-manno-heptose => ADP-L-glycero-D-manno-heptose  (cytoplasm)

25. dTDP-4-dehydrorhamnose reductase, reversible, EC 1.1.1.133
   dTDP-4-dehydro-6-deoxy-L-mannose(2-) + proton + Nicotinamide adenine dinucleotide phosphate - reduced <=> dTDP-L-rhamnose + Nicotinamide adenine dinucleotide phosphate  (cytoplasm)
   Genes: B597_RS28735 or B597_RS40675 or B597_RS33175

26. UDP-3-O-acetylglucosamine deacetylase, EC 3.5.1.108
   Water + UDP-3-O-(3-hydroxytetradecanoyl)-N-acetylglucosamine => Acetate + UDP-3-O-(3-hydroxytetradecanoyl)-D-glucosamine  (cytoplasm)
   Genes: B597_RS41970

27. UDP-3-O-(3-hydroxymyristoyl)glucosamine acyltransferase, EC 2.3.1.191
   (R)-3-Hydroxytetradecanoyl-[acyl-carrier protein] + UDP-3-O-(3-hydroxytetradecanoyl)-D-glucosamine => acyl carrier protein + proton + UDP-2,3-bis(3-hydroxytetradecanoyl)glucosamine  (cytoplasm)
   Genes: B597_RS44765

28. Lipid A disaccaride synthase, EC 2.4.1.182
   2,3-Bis(3-hydroxytetradecanoyl)-beta-D-glucosaminyl 1-phosphate + UDP-2,3-bis(3-hydroxytetradecanoyl)glucosamine => proton + Lipid A Disaccharide + UDP  (cytoplasm)
   Genes: B597_RS44780

29. Tetraacyldisaccharide 4kinase, EC 2.7.1.130
   ATP + Lipid A Disaccharide => ADP + proton + 2,3,23-Tetrakis(beta-hydroxymyristoyl)-D-glucosaminyl-1,6-beta-D-glucosamine 1,4-bisphosphate  (cytoplasm)
   Genes: B597_RS25535

30. UDP-sugar hydrolase, EC 3.6.1.45
   Water + UDP-2,3-bis(3-hydroxytetradecanoyl)glucosamine => 2 proton + 2,3-Bis(3-hydroxytetradecanoyl)-beta-D-glucosaminyl 1-phosphate + UMP  (cytoplasm)
   Genes: B597_RS38380

Genes: B597_RS32855, B597_RS44150, B597_RS30970, B597_RS30965, B597_RS30975, B597_RS30980, B597_RS25525, B597_RS41720, B597_RS44810, B597_RS44780, B597_RS28735, B597_RS40675, B597_RS33175, B597_RS25535, B597_RS44765, B597_RS41970, B597_RS38380

Subsystem: Lipopolysaccharide biosynthesis